GCA_030284685.1 (dienerlab/2026_strain_course): heterolactic fermentation
Organism: an organism or community that the file does not name
81 reactions and 15 genes.

1. ATP:D-glucose 6-phosphotransferase, EC 2.7.1.1, 2.7.1.2
   ATP + D-Glucose → H+ + ADP + D-glucose-6-phosphate  (cytosol)
   Genes: JASUZV010000005_1_82

2. D-glucose-6-phosphate aldose-ketose-isomerase, EC 5.3.1.9
   D-glucose-6-phosphate ⇌ D-fructose-6-phosphate  (cytosol)
   Genes: JASUZV010000011_1_42

3. beta-D-Glucose 6-phosphate ketol-isomerase, EC 5.3.1.9
   beta-D-Glucose 6-phosphate ⇌ D-fructose-6-phosphate  (cytosol)
   Genes: JASUZV010000011_1_42

4. alpha-D-Glucose 6-phosphate ketol-isomerase, EC 5.3.1.9
   D-glucose-6-phosphate ⇌ beta-D-Glucose 6-phosphate  (cytosol)
   Genes: JASUZV010000011_1_42

5. 2-phospho-D-glycerate hydro-lyase (phosphoenolpyruvate-forming), EC 4.2.1.11
   2-Phospho-D-glycerate ⇌ H2O + Phosphoenolpyruvate  (cytosol)
   Genes: JASUZV010000008_1_107

6. ATP:pyruvate 2-O-phosphotransferase, EC 2.7.1.40
   H+ + ADP + Phosphoenolpyruvate → Pyruvate + ATP  (cytosol)
   Genes: JASUZV010000012_1_23

7. (S)-Lactate:NAD+ oxidoreductase, EC 1.1.1.27
   NAD + L-Lactate ⇌ H+ + Pyruvate + NADH  (cytosol)
   Genes: JASUZV010000001_1_144

8. GTP:pyruvate 2-O-phosphotransferase, EC 2.7.1.40
   H+ + Phosphoenolpyruvate + GDP → Pyruvate + GTP  (cytosol)
   Genes: JASUZV010000012_1_23

9. CTP:pyruvate 2-O-phosphotransferase, EC 2.7.1.40
   H+ + Phosphoenolpyruvate + CDP → Pyruvate + CTP  (cytosol)
   Genes: JASUZV010000012_1_23

10. UTP:pyruvate 2-O-phosphotransferase, EC 2.7.1.40
   H+ + UDP + Phosphoenolpyruvate → Pyruvate + UTP  (cytosol)
   Genes: JASUZV010000012_1_23

11. ITP:pyruvate 2-O-phosphotransferase, EC 2.7.1.40
   H+ + Phosphoenolpyruvate + IDP → Pyruvate + ITP  (cytosol)
   Genes: JASUZV010000012_1_23

12. ITP:D-glucose 6-phosphotransferase, EC 2.7.1.1, 2.7.1.2
   D-Glucose + ITP → H+ + D-glucose-6-phosphate + IDP  (cytosol)
   Genes: JASUZV010000005_1_82

13. ITP:D-fructose 6-phosphotransferase, EC 2.7.1.1, 2.7.1.2
   ITP + D-Fructose → H+ + IDP + D-fructose-6-phosphate  (cytosol)
   Genes: JASUZV010000005_1_82

14. ITP:D-mannose 6-phosphotransferase, EC 2.7.1.1, 2.7.1.2
   ITP + D-Mannose → H+ + IDP + D-mannose-6-phosphate  (cytosol)
   Genes: JASUZV010000005_1_82

15. ITP:D-glucosamine 6-phosphotransferase, EC 2.7.1.1, 2.7.1.2
   ITP + GLUM → H+ + IDP + D-Glucosamine phosphate  (cytosol)
   Genes: JASUZV010000005_1_82

16. ITP:D-hexose 6-phosphotransferase, EC 2.7.1.1, 2.7.1.2
   ITP + D-Hexose → IDP + D-Hexose 6-phosphate  (cytosol)
   Genes: JASUZV010000005_1_82

17. ITP:D-hexose 6-phosphotransferase, EC 2.7.1.1, 2.7.1.2
   ITP + Sorbitol → H+ + IDP + Sorbitol 6-phosphate  (cytosol)
   Genes: JASUZV010000005_1_82

18. ITP:D-glucose 6-phosphotransferase, EC 2.7.1.1, 2.7.1.2
   ITP + ALPHA-D-GLUCOSE → H+ + IDP + 6-O-phosphonato-alpha-D-glucopyranose  (cytosol)
   Genes: JASUZV010000005_1_82

19. alpha-D-Glucose 6-phosphate ketol-isomerase, EC 5.3.1.9
   6-O-phosphonato-alpha-D-glucopyranose ⇌ 6-O-phosphonato-beta-D-fructofuranose  (cytosol)
   Genes: JASUZV010000011_1_42

20. ITP:D-glucose 6-phosphotransferase, EC 2.7.1.1, 2.7.1.2
   beta-D-Glucose + ITP → H+ + IDP + beta-D-Glucose 6-phosphate  (cytosol)
   Genes: JASUZV010000005_1_82

21. ITP:D-fructose 6-phosphotransferase, EC 2.7.1.1, 2.7.1.2
   ITP + D-Fructose → H+ + IDP + 6-O-phosphonato-beta-D-fructofuranose  (cytosol)
   Genes: JASUZV010000005_1_82

22. ITP:D-mannose 6-phosphotransferase, EC 2.7.1.1, 2.7.1.2
   ITP + ALPHA-D-MANNOSE → H+ + IDP + D-mannose-6-phosphate  (cytosol)
   Genes: JASUZV010000005_1_82

23. ITP:D-mannose 6-phosphotransferase, EC 2.7.1.1, 2.7.1.2
   ITP + beta-D-Mannose → H+ + IDP + D-mannose-6-phosphate  (cytosol)
   Genes: JASUZV010000005_1_82

24. ITP:D-glucosamine 6-phosphotransferase, EC 2.7.1.1, 2.7.1.2
   ITP + beta-D-Glucosamine → H+ + IDP + D-Glucosamine phosphate  (cytosol)
   Genes: JASUZV010000005_1_82

25. dATP:pyruvate 2-O-phosphotransferase, EC 2.7.1.40
   H+ + Phosphoenolpyruvate + dADP → Pyruvate + dATP  (cytosol)
   Genes: JASUZV010000012_1_23

26. dATP:D-glucose 6-phosphotransferase, EC 2.7.1.1, 2.7.1.2
   D-Glucose + dATP → H+ + D-glucose-6-phosphate + dADP  (cytosol)
   Genes: JASUZV010000005_1_82

27. dATP:D-fructose 6-phosphotransferase, EC 2.7.1.1, 2.7.1.2
   D-Fructose + dATP → H+ + D-fructose-6-phosphate + dADP  (cytosol)
   Genes: JASUZV010000005_1_82

28. dATP:D-mannose 6-phosphotransferase, EC 2.7.1.1, 2.7.1.2
   dATP + D-Mannose → H+ + D-mannose-6-phosphate + dADP  (cytosol)
   Genes: JASUZV010000005_1_82

29. dATP:D-glucosamine 6-phosphotransferase, EC 2.7.1.1, 2.7.1.2
   dATP + GLUM → H+ + D-Glucosamine phosphate + dADP  (cytosol)
   Genes: JASUZV010000005_1_82

30. dATP:D-hexose 6-phosphotransferase, EC 2.7.1.1, 2.7.1.2
   dATP + D-Hexose → dADP + D-Hexose 6-phosphate  (cytosol)
   Genes: JASUZV010000005_1_82

31. dATP:D-hexose 6-phosphotransferase, EC 2.7.1.1, 2.7.1.2
   dATP + Sorbitol → H+ + dADP + Sorbitol 6-phosphate  (cytosol)
   Genes: JASUZV010000005_1_82

32. dATP:D-glucose 6-phosphotransferase, EC 2.7.1.1, 2.7.1.2
   dATP + ALPHA-D-GLUCOSE → H+ + dADP + 6-O-phosphonato-alpha-D-glucopyranose  (cytosol)
   Genes: JASUZV010000005_1_82

33. dATP:D-glucose 6-phosphotransferase, EC 2.7.1.1, 2.7.1.2
   beta-D-Glucose + dATP → H+ + dADP + beta-D-Glucose 6-phosphate  (cytosol)
   Genes: JASUZV010000005_1_82

34. dATP:D-fructose 6-phosphotransferase, EC 2.7.1.1, 2.7.1.2
   D-Fructose + dATP → H+ + dADP + 6-O-phosphonato-beta-D-fructofuranose  (cytosol)
   Genes: JASUZV010000005_1_82

35. dATP:D-mannose 6-phosphotransferase, EC 2.7.1.1, 2.7.1.2
   dATP + ALPHA-D-MANNOSE → H+ + D-mannose-6-phosphate + dADP  (cytosol)
   Genes: JASUZV010000005_1_82

36. dATP:D-mannose 6-phosphotransferase, EC 2.7.1.1, 2.7.1.2
   dATP + beta-D-Mannose → H+ + D-mannose-6-phosphate + dADP  (cytosol)
   Genes: JASUZV010000005_1_82

37. dATP:D-glucosamine 6-phosphotransferase, EC 2.7.1.1, 2.7.1.2
   dATP + beta-D-Glucosamine → H+ + D-Glucosamine phosphate + dADP  (cytosol)
   Genes: JASUZV010000005_1_82

38. dGTP:pyruvate 2-O-phosphotransferase, EC 2.7.1.40
   H+ + Phosphoenolpyruvate + dGDP → Pyruvate + dGTP  (cytosol)
   Genes: JASUZV010000012_1_23

39. NTP:pyruvate O2-phosphotransferase, EC 2.7.1.40
   H+ + Phosphoenolpyruvate + NDP → Pyruvate + NTP  (cytosol)
   Genes: JASUZV010000012_1_23

40. Ethanol:NAD+ oxidoreductase, EC 1.1.1.1
   NAD + Ethanol ⇌ H+ + NADH + Acetaldehyde  (cytosol)
   Genes: JASUZV010000001_1_28 or JASUZV010000009_1_120

41. acetaldehyde:NAD+ oxidoreductase (CoA-acetylating), EC 1.2.1.10
   NAD + CoA + Acetaldehyde ⇌ H+ + NADH + Acetyl-CoA  (cytosol)
   Genes: JASUZV010000009_1_120

42. acetyl-CoA:phosphate acetyltransferase, EC 2.3.1.8
   Phosphate + Acetyl-CoA ⇌ CoA + Acetylphosphate  (cytosol)
   Genes: JASUZV010000002_1_181

43. ATP:D-fructose 6-phosphotransferase, EC 2.7.1.1, 2.7.1.2
   ATP + D-Fructose → H+ + ADP + D-fructose-6-phosphate  (cytosol)
   Genes: JASUZV010000005_1_82

44. Glycerol:NAD+ oxidoreductase, EC 1.1.1.1
   NAD + Glycerol ⇌ H+ + NADH + D-Glyceraldehyde  (cytosol)
   Genes: JASUZV010000001_1_244 or JASUZV010000001_1_28 or JASUZV010000006_1_26 or JASUZV010000009_1_120

45. D-Glyceraldehyde-3-phosphate:NAD+ oxidoreductase(phosphorylating), EC 1.2.1.12
   Phosphate + NAD + Glyceraldehyde3-phosphate ⇌ H+ + NADH + 1,3-Bisphospho-D-glycerate  (cytosol)
   Genes: JASUZV010000004_1_158 or JASUZV010000010_1_16

46. ATP:3-phospho-D-glycerate 1-phosphotransferase, EC 2.7.2.3
   ATP + 3-Phosphoglycerate ⇌ ADP + 1,3-Bisphospho-D-glycerate  (cytosol)
   Genes: JASUZV010000004_1_156

47. 3-phospho-D-glycerate 1,2-phosphomutase, EC 5.4.2.11
   H+ + 1,3-Bisphospho-D-glycerate → DPG  (cytosol)
   Genes: JASUZV010000012_1_31

48. 2,3-bisphospho-D-glycerate 2-phosphohydrolase, EC 5.4.2.11
   H2O + DPG → Phosphate + 2 H+ + 3-Phosphoglycerate  (cytosol)
   Genes: JASUZV010000012_1_31

49. 2-Phospho-D-glycerate 2,3-phosphomutase, EC 5.4.2.11
   2-Phospho-D-glycerate ⇌ 3-Phosphoglycerate  (cytosol)
   Genes: JASUZV010000012_1_31

50. butanal:NAD+ oxidoreductase (CoA-acylating), EC 1.2.1.10
   NAD + CoA + Butanal ⇌ H+ + NADH + Butyryl-CoA  (cytosol)
   Genes: JASUZV010000009_1_120

51. ATP:D-mannose 6-phosphotransferase, EC 2.7.1.1, 2.7.1.2
   ATP + D-Mannose → H+ + ADP + D-mannose-6-phosphate  (cytosol)
   Genes: JASUZV010000005_1_82

52. D-Ribulose-5-phosphate 3-epimerase, EC 5.1.3.1
   D-Ribulose5-phosphate ⇌ D-Xylulose5-phosphate  (cytosol)
   Genes: JASUZV010000004_1_166

53. ATP:beta-D-glucose 6-phosphotransferase, EC 2.7.1.1, 2.7.1.2
   beta-D-Glucose + ATP → H+ + ADP + beta-D-Glucose 6-phosphate  (cytosol)
   Genes: JASUZV010000005_1_82

54. ATP:D-glucosamine 6-phosphotransferase, EC 2.7.1.1, 2.7.1.2
   ATP + GLUM → H+ + ADP + D-Glucosamine phosphate  (cytosol)
   Genes: JASUZV010000005_1_82

55. Retinol:NAD+ oxidoreductase, EC 1.1.1.1
   NAD + Retinol ⇌ H+ + NADH + Retinal  (cytosol)
   Genes: JASUZV010000001_1_28 or JASUZV010000009_1_120

56. (R)-Mevalonate:NAD+ oxidoreductase, EC 1.1.1.1
   NADH + Mevaldate → NAD + Mevalonic acid  (cytosol)
   Genes: JASUZV010000001_1_28 or JASUZV010000009_1_120

57. Propane-1,3-diol:NAD+ 1-oxidoreductase, EC 1.1.1.1
   H+ + NADH + Propanal ⇌ NAD + Optal  (cytosol)
   Genes: JASUZV010000001_1_28 or JASUZV010000009_1_120

58. Phenylethylalcohol:NAD+ oxidoreductase, EC 1.1.1.1
   NAD + 2-phenylethanol ⇌ H+ + NADH + alpha-Tolualdehyde  (cytosol)
   Genes: JASUZV010000001_1_28 or JASUZV010000009_1_120

59. ATP:D-hexose 6-phosphotransferase, EC 2.7.1.1, 2.7.1.2
   ATP + D-Hexose → ADP + D-Hexose 6-phosphate  (cytosol)
   Genes: JASUZV010000005_1_82

60. ATP:D-hexose 6-phosphotransferase, EC 2.7.1.1, 2.7.1.2
   ATP + Sorbitol → H+ + ADP + Sorbitol 6-phosphate  (cytosol)
   Genes: JASUZV010000005_1_82

61. 3-Mercaptolactate:NAD+ oxidoreductase, EC 1.1.1.27
   NAD + 3-Mercaptolactate ⇌ H+ + NADH + Mercaptopyruvate  (cytosol)
   Genes: JASUZV010000001_1_144

62. 3-Phospho-D-erythronate hydro-lyase, EC 4.2.1.11
   3-Phospho-D-erythronate ⇌ H2O + Phosphoenol-4-deoxy-3-tetrulosonate  (cytosol)
   Genes: JASUZV010000008_1_107

63. 4-Hydroxyphenylethanol:NAD+ oxidoreductase, EC 1.1.1.1
   NAD + Tyrosol ⇌ H+ + NADH + 4-Hydroxyphenylacetaldehyde  (cytosol)
   Genes: JASUZV010000001_1_28 or JASUZV010000009_1_120

64. rxn03282, EC 1.1.1.1
   NAD + 5beta-Cholestane-3alpha,7alpha,26-triol ⇌ H+ + NADH + 3alpha,7alpha-Dihydroxy-5beta-cholestan-26-al  (cytosol)
   Genes: JASUZV010000001_1_28 or JASUZV010000009_1_120

65. 3,4-Dihydroxyphenylethyleneglycol:NAD+ oxidoreductase, EC 1.1.1.1
   NAD + 3,4-Dihydroxyphenylethyleneglycol ⇌ H+ + NADH + 3,4-Dihydroxymandelaldehyde  (cytosol)
   Genes: JASUZV010000001_1_28 or JASUZV010000009_1_120

66. 3-Methylbutanol:NAD(P) oxidoreductase, EC 1.1.1.1
   NAD + Isoamyl alcohol ⇌ H+ + NADH + 3-Methylbutanal  (cytosol)
   Genes: JASUZV010000001_1_28 or JASUZV010000009_1_120

67. 1-hydroxymethylnaphthalene:NAD+ oxidoreductase, EC 1.1.1.1
   NAD + 1-Naphthalenemethanol ⇌ H+ + NADH + 1-Naphthaldehyde  (cytosol)
   Genes: JASUZV010000001_1_28 or JASUZV010000009_1_120

68. (2-naphthyl)methanol:NAD+ oxidoreductase, EC 1.1.1.1
   NAD + (2-Naphthyl)methanol ⇌ H+ + NADH + 2-Naphthaldehyde  (cytosol)
   Genes: JASUZV010000001_1_28 or JASUZV010000009_1_120

69. Trichloroethanol:NAD+ oxidoreductase, EC 1.1.1.1
   H+ + NADH + Chloral hydrate → H2O + NAD + Trichloroethanol  (cytosol)
   Genes: JASUZV010000001_1_28 or JASUZV010000009_1_120

70. alcophosphamide:NAD+ oxidoreductase, EC 1.1.1.1
   H+ + NADH + Aldophosphamide ⇌ NAD + Alcophosphamide  (cytosol)
   Genes: JASUZV010000001_1_28 or JASUZV010000009_1_120

71. 2-phenyl-1,3-propanediol monocarbamate:NAD+ oxidoreductase, EC 1.1.1.1
   NAD + 2-Phenyl-1,3-propanediol monocarbamate ⇌ H+ + NADH + 3-Carbamoyl-2-phenylpropionaldehyde  (cytosol)
   Genes: JASUZV010000001_1_28 or JASUZV010000009_1_120

72. 4-hydroxy-5-phenyltetrahydro-1,3-oxazin-2-one:NAD+ oxidoreductase, EC 1.1.1.1
   NAD + 4-Hydroxy-5-phenyltetrahydro-1,3-oxazin-2-one ⇌ H+ + NADH + 5-Phenyl-1,3-oxazinane-2,4-dione  (cytosol)
   Genes: JASUZV010000001_1_28 or JASUZV010000009_1_120

73. trans-3-Chloro-2-propene-1-ol:NAD+ oxidoreductase, EC 1.1.1.1
   NAD + trans-3-Chloro-2-propene-1-ol ⇌ H+ + NADH + 3-Chloroallyl aldehyde  (cytosol)
   Genes: JASUZV010000001_1_28 or JASUZV010000009_1_120

74. cis-3-Chloro-2-propene-1-ol:NAD+ oxidoreductase, EC 1.1.1.1
   NAD + cis-3-Chloro-2-propene-1-ol ⇌ H+ + NADH + cis-3-Chloroallyl aldehyde  (cytosol)
   Genes: JASUZV010000001_1_28 or JASUZV010000009_1_120

75. ATP:D-fructose 6-phosphotransferase, EC 2.7.1.1, 2.7.1.2
   ATP + D-Fructose → H+ + ADP + 6-O-phosphonato-beta-D-fructofuranose  (cytosol)
   Genes: JASUZV010000005_1_82

76. ATP:D-mannose 6-phosphotransferase, EC 2.7.1.1, 2.7.1.2
   ATP + ALPHA-D-MANNOSE → H+ + ADP + D-mannose-6-phosphate  (cytosol)
   Genes: JASUZV010000005_1_82

77. ATP:D-mannose 6-phosphotransferase, EC 2.7.1.1, 2.7.1.2
   ATP + beta-D-Mannose → H+ + ADP + D-mannose-6-phosphate  (cytosol)
   Genes: JASUZV010000005_1_82

78. ATP:alpha-D-glucose 6-phosphotransferase, EC 2.7.1.1, 2.7.1.2
   ATP + ALPHA-D-GLUCOSE → H+ + ADP + 6-O-phosphonato-alpha-D-glucopyranose  (cytosol)
   Genes: JASUZV010000005_1_82

79. ATP:D-glucosamine 6-phosphotransferase, EC 2.7.1.1, 2.7.1.2
   ATP + beta-D-Glucosamine → H+ + ADP + D-Glucosamine phosphate  (cytosol)
   Genes: JASUZV010000005_1_82

80. ATP:D-fructose 6-phosphotransferase, EC 2.7.1.1, 2.7.1.2
   ATP + FRUCTOSE → H+ + ADP + 6-O-phosphonato-beta-D-fructofuranose  (cytosol)
   Genes: JASUZV010000005_1_82

81. Ribulose Phosphate 3 Epimerase, EC 5.1.3.1
   L-ribulose-5-phosphate ⇌ L-Xylulose 5-phosphate  (cytosol)
   Genes: JASUZV010000004_1_166